# Microbial metabolism in diverse environments - Carbonicoccus niuqiaonis
KEGG pathway cnu01120
Organism: Carbonicoccus niuqiaonis (Prokaryotes > Bacteria > Actinomycetota > Carbonicoccus)
Projected from a reference pathway through KEGG orthologs, so not all of it need apply to this organism.
Only part of this genome's gene assignments is listed here.
Class: Pathway map

[Reactions]
Succinate <=> Succinyl-CoA. ATP + Succinate + CoA <=> ADP + Orthophosphate + Succinyl-CoA (R00405, EC 6.2.1.5). Catalysed by succinyl-CoA synthetase alpha subunit: sucD (ACQBAU_14635).
Acetate <=> Acetyl-CoA. ATP + Acetate + CoA <=> AMP + Diphosphate + Acetyl-CoA (R00235, EC 6.2.1.1). Catalysed by acetyl-CoA synthetase: acs (ACQBAU_02300).
Sulfate <=> Adenylyl sulfate. ATP + Sulfate <=> Diphosphate + Adenylyl sulfate (R00529, EC 2.7.7.4). Catalysed by sulfate adenylyltransferase subunit 2: cysD (ACQBAU_06155).
Ammonia <=> L-Glutamine. ATP + L-Glutamate + Ammonia <=> ADP + Orthophosphate + L-Glutamine (R00253, EC 6.3.1.2). Catalysed by glutamine synthetase: glnA (ACQBAU_05785).
